860.14 (emmamglass/ProbioticsAndWomensHealth): Sulfur metabolism
Organism: Fusobacterium periodonticum
3 reactions and 5 genes.
The model file names no subsystems; reactions are grouped by the subsystem or pathway that their identifiers have in BiGG, VMH, KEGG or MetaCyc, so a group may be only a fragment of its pathway.
Identifiers like pdf:CD630DERM_13110 are KEGG genes, often of other species, which seem to stand in for this genome's matching genes.

- H2O + 3-phosphoadenylylsulfate → Phosphate + APS in the cytosol. 3'-Phospho-5'-Adenylyl Sulfate 3'-Phosphohydrolase (EC 3.1.3.7), encoded by pdf:CD630DERM_13110 or fpd:CTM68_08880.
- Alkanesulfonate + O2 + FMNH2 ⇌ RCHO + H2O + FMN + Sulfite in the cytosol. alkanesulfonate, reduced-FMN:oxygen oxidoreductase (EC 1.14.14.5), encoded by pam:PANA_1376 or ter:Tery_3252.
- 6 H+ + Sulfite + 6 Reducedferredoxin ⇌ 3 H2O + H2S + 6 Oxidizedferredoxin in the cytosol. Sulfite Reductase (Ferredoxin) (EC 1.8.7.1), encoded by fpd:CTM68_01635.